A KEGG organism pathway
Organism: Campylobacter fetus subsp. venerealis cfvi03/293 (Prokaryotes > Bacteria > Campylobacterota > Campylobacter)
The steps and any description are KEGG's general ones. This genome's genes are matched to them by orthology.

Reactions
O-1-Alk-1-enyl-2-acyl-sn-glycero-3-phosphoethanolamine => 1-(1-Alkenyl)-sn-glycero-3-phosphoethanolamine. O-1-Alk-1-enyl-2-acyl-sn-glycero-3-phosphoethanolamine + H2O <=> 1-(1-Alkenyl)-sn-glycero-3-phosphoethanolamine + Carboxylate (R07379, EC 3.1.1.4). Catalysed by phospholipase A1/A2: pldA (CFVI03293_0198).
1-Radyl-2-acyl-sn-glycero-3-phosphocholine => 1-Organyl-2-lyso-sn-glycero-3-phosphocholine. 1-Radyl-2-acyl-sn-glycero-3-phosphocholine + H2O <=> 1-Organyl-2-lyso-sn-glycero-3-phosphocholine + Carboxylate (R07387, EC 3.1.1.4). Catalysed by phospholipase A1/A2: pldA.

The pathway described above: Ether lipid metabolism - Campylobacter fetus subsp. venerealis cfvi03/293
KEGG pathway cfv00565
Class: Metabolism > Lipid metabolism
